# Glycerolipid metabolism - Mycoplasma mycoides subsp. capri LC 95010
KEGG pathway mml00561
Organism: Mycoplasma mycoides subsp. capri LC 95010 (Prokaryotes > Bacteria > Mycoplasmatota > Mycoplasma)
The steps and any description are KEGG's general ones. This genome's genes are matched to them by orthology.
Class: Metabolism > Lipid metabolism

## Reactions
  1-Acyl-sn-glycerol 3-phosphate => Phosphatidate. Phosphatidate + CoA <=> 1-Acyl-sn-glycerol 3-phosphate + Acyl-CoA (R02241, EC 2.3.1.51). Catalysed by 1-acyl-sn-glycerol-3-phosphate acyltransferase: plsC (MLC_5460).
  Glycerol => sn-Glycerol 3-phosphate. ATP + Glycerol <=> ADP + sn-Glycerol 3-phosphate (R00847, EC 2.7.1.30). Catalysed by glycerol kinase: glpK (MLC_2800).
  Acyl phosphate + sn-Glycerol 3-phosphate => 1-Acyl-sn-glycerol 3-phosphate. Acyl phosphate + sn-Glycerol 3-phosphate <=> 1-Acyl-sn-glycerol 3-phosphate + Orthophosphate (R12241, EC 2.3.1.275). Catalysed by acyl phosphate:glycerol-3-phosphate acyltransferase: MLC_1090.
  Glycerone => Glycerone phosphate. Phosphoenolpyruvate + Glycerone <=> Pyruvate + Glycerone phosphate (R01012, EC 2.7.1.121). Catalysed by phosphoenolpyruvate---glycerone phosphotransferase subunit DhaK: dhaK1 (MLC_6970); phosphoenolpyruvate---glycerone phosphotransferase subunit DhaL: dhaK2 (MLC_2620); phosphoenolpyruvate---glycerone phosphotransferase subunit DhaM: MLC_2610.
  Acyl-[acyl-carrier protein] => Acyl phosphate. Acyl-[acyl-carrier protein] + Orthophosphate <=> Acyl phosphate + Acyl-carrier protein (R12240, EC 2.3.1.274). Catalysed by phosphate acyltransferase: plsX (MLC_4600).
